1262767.0 (lanl/friendlyNets): Vitamin B6 metabolism
Organism: Catenibacterium sp. CAG:290
5 reactions and 3 genes.
The model file names no subsystems; reactions are grouped by the subsystem or pathway that their identifiers have in BiGG, VMH, KEGG or MetaCyc, so a group may be only a fragment of its pathway.

1. ATP:pyridoxal 5'-phosphotransferase, EC 2.7.1.35
   Pyridoxal + ATP => Pyridoxal phosphate + ADP + H+  (cytosol)
   Genes: CDE28450.1

2. O-Phospho-4-hydroxy-L-threonine phospho-lyase (adding water), EC 4.2.3.1
   4-(Phosphonooxy)-threonine + H2O => 4-Hydroxy-L-threonine + Phosphate  (cytosol)
   Genes: CDE28720.1

3. ATP:pyridoxine 5'-phosphotransferase, EC 2.7.1.-, 2.7.1.35
   Pyridoxol + ATP => Pyridoxine phosphate + ADP + H+  (cytosol)
   Genes: CDE28450.1

4. ATP:pyridoxal 5'-phosphotransferase, EC 2.7.1.35
   PM + ATP => Pyridoxamine phosphate + ADP + H+  (cytosol)
   Genes: CDE28450.1

5. O-Phospho-4-hydroxy-L-threonine:2-oxoglutarate aminotransferase, EC 2.6.1.52
   2-Oxoglutarate + 4-(Phosphonooxy)-threonine <=> 2-Oxo-3-hydroxy-4-phosphobutanoate + L-Glutamate  (cytosol)
   Genes: CDE28909.1

Genes: CDE28450.1, CDE28720.1, CDE28909.1